Histidine metabolism in an organism or community that the file does not name
Subsystem of SRR9274852.asm1 (Gibbons-Lab/2021_microbiome_course_data), a genome-scale metabolic model of an organism or community that the file does not name. It holds 18 reactions and 13 genes.
The model file names no subsystems; reactions are grouped by the subsystem or pathway that their identifiers have in BiGG, VMH, KEGG or MetaCyc, so a group may be only a fragment of its pathway.

1. Allantoate amidinohydrolase  reversible, EC 3.5.3.4
   Allantoate + H2O <=> (-)-Ureidoglycolate + Urea  (cytosol)

2. Phosphoribosylpyrophosphate synthetase, EC 2.7.6.1
   ATP + Alpha-D-Ribose 5-phosphate <=> AMP + H+ + 5-Phospho-alpha-D-ribose 1-diphosphate  (cytosol)
   Genes: k141_16_3 or k141_24_127

3. ATP phosphoribosyltransferase, EC 2.4.2.17
   ATP + 5-Phospho-alpha-D-ribose 1-diphosphate => Diphosphate + 1-(5-Phosphoribosyl)-ATP  (cytosol)
   Genes: k141_31_38

4. Phosphoribosyl-ATP pyrophosphatase, EC 3.6.1.31
   H2O + 1-(5-Phosphoribosyl)-ATP => H+ + Diphosphate + 1-(5-Phosphoribosyl)-AMP  (cytosol)
   Genes: k141_26_149 or k141_31_103 or k141_31_37

5. Phosphoribosyl-AMP cyclohydrolase, EC 3.5.4.19
   H2O + 1-(5-Phosphoribosyl)-AMP => 1-(5-Phosphoribosyl)-5-[(5-phosphoribosylamino)methylideneamino]imidazole-4-carboxamide  (cytosol)
   Genes: k141_26_149 or k141_31_103

6. 1-(5-phosphoribosyl)-5-[(5-phosphoribosylamino)methylideneamino)imidazole-4-carboxamide isomerase, EC 5.3.1.16
   1-(5-Phosphoribosyl)-5-[(5-phosphoribosylamino)methylideneamino]imidazole-4-carboxamide <=> 5-[(5-phospho-1-deoxyribulos-1-ylamino)methylideneamino]-1-(5-phosphoribosyl)imidazole-4-carboxamide  (cytosol)
   Genes: k141_26_144 or k141_31_104

7. Imidazole-glycerol-3-phosphate synthase, EC 2.4.2.-, 4.1.3.-
   L-Glutamine + 5-[(5-phospho-1-deoxyribulos-1-ylamino)methylideneamino]-1-(5-phosphoribosyl)imidazole-4-carboxamide => 5-Amino-1-(5-Phospho-D-ribosyl)imidazole-4-carboxamide + D-erythro-1-(Imidazol-4-yl)glycerol 3-phosphate + L-Glutamate + H+  (cytosol)
   Genes: k141_31_104 or (k141_26_145 and k141_31_104)

8. Imidazoleglycerol-phosphate dehydratase, EC 4.2.1.19
   D-erythro-1-(Imidazol-4-yl)glycerol 3-phosphate => H2O + 3-(Imidazol-4-yl)-2-oxopropyl phosphate  (cytosol)
   Genes: k141_26_147

9. Histidinol-phosphate transaminase, EC 2.6.1.9
   L-Glutamate + 3-(Imidazol-4-yl)-2-oxopropyl phosphate => 2-Oxoglutarate + L-Histidinol phosphate  (cytosol)
   Genes: k141_18_51 or k141_26_145 or k141_26_148

10. Histidinol-phosphatase, EC 3.1.3.15
   H2O + L-Histidinol phosphate => L-Histidinol + Phosphate  (cytosol)
   Genes: k141_26_147

11. Histidinol dehydrogenase, cytosol, EC 1.1.1.23
   H2O + L-Histidinol + 2 Nicotinamide adenine dinucleotide => 3 H+ + L-Histidine + 2 Nicotinamide adenine dinucleotide - reduced  (cytosol)
   Genes: k141_26_149

12. Histidase r, EC 4.3.1.3
   L-Histidine => Ammonium + Urocanate  (cytosol)
   Genes: k141_28_40

13. Urocanase, EC 4.2.1.49
   H2O + Urocanate => 4-Imidazolone-5-propanoate  (cytosol)

14. 4 Imidazolone 5 propanoate propionase
   4-Imidazolone-5-propanoate + H2O => N-Formimino-L-glutamate  (cytosol)

15. N Formimino L glutamate formiminohydrolase
   H2O + N-Formimino-L-glutamate => Formamide + L-Glutamate  (cytosol)

16. Histidinol dehydrogenase, EC 1.1.1.23
   H2O + L-Histidinol + 2 Nicotinamide adenine dinucleotide => 3 H+ + L-Histidine + 2 Nicotinamide adenine dinucleotide - reduced  (cytosol)
   Genes: k141_26_149

17. Histidinol dehydrogenase step (Histidinal forming)
   L-Histidinol + Nicotinamide adenine dinucleotide <=> H+ + L-histidinal + Nicotinamide adenine dinucleotide - reduced  (cytosol)
   Genes: k141_26_149

18. Histidinol dehydrogenase (histidine forming)
   H2O + L-histidinal + Nicotinamide adenine dinucleotide => 2 H+ + L-Histidine + Nicotinamide adenine dinucleotide - reduced  (cytosol)
   Genes: k141_26_149